Histidine metabolism in Mobiluncus curtisii ATCC 43063
Subsystem of AGORA 1.03 Mobiluncus curtisii ATCC 43063, a genome-scale metabolic model of Mobiluncus curtisii ATCC 43063. It holds 13 reactions and 15 genes.

1. ATP phosphoribosyltransferase (ATPPRT), EC 2.4.2.17
   ATP + 5-Phospho-alpha-D-ribose 1-diphosphate → Diphosphate + 1-(5-Phosphoribosyl)-ATP  (cytosol)
   Genes: 548479.6.peg.1638 or 548479.6.peg.1777

2. phosphoribosyl-ATP pyrophosphatase (PRATPP), EC 3.6.1.31
   H2O + 1-(5-Phosphoribosyl)-ATP → H+ + Diphosphate + 1-(5-Phosphoribosyl)-AMP  (cytosol)
   Genes: g.2215.peg.712 and g.2215.peg.256

3. phosphoribosyl-AMP cyclohydrolase (PRAMPC), EC 3.5.4.19
   H2O + 1-(5-Phosphoribosyl)-AMP → 1-(5-Phosphoribosyl)-5-[(5-phosphoribosylamino)methylideneamino]imidazole-4-carboxamide  (cytosol)
   Genes: g.2215.peg.712 and g.2215.peg.256

4. 1-(5-phosphoribosyl)-5-[(5-phosphoribosylamino)methylideneamino)imidazole-4-carboxamide isomerase (PRMICI), EC 5.3.1.16
   1-(5-Phosphoribosyl)-5-[(5-phosphoribosylamino)methylideneamino]imidazole-4-carboxamide ⇌ 5-[(5-phospho-1-deoxyribulos-1-ylamino)methylideneamino]-1-(5-phosphoribosyl)imidazole-4-carboxamide  (cytosol)
   Genes: g.2215.peg.704

5. Imidazole-glycerol-3-phosphate synthase (IG3PS), EC 2.4.2.-, 4.1.3.-, 4.3.2.
   L-glutamine + 5-[(5-phospho-1-deoxyribulos-1-ylamino)methylideneamino]-1-(5-phosphoribosyl)imidazole-4-carboxamide → 5-Amino-1-(5-Phospho-D-ribosyl)imidazole-4-carboxamide + D-erythro-1-(Imidazol-4-yl)glycerol 3-phosphate + L-glutamate(1-) + H+  (cytosol)
   Genes: 548479.6.peg.1778

6. imidazoleglycerol-phosphate dehydratase (IGPDH), EC 4.2.1.19
   D-erythro-1-(Imidazol-4-yl)glycerol 3-phosphate → H2O + 3-(Imidazol-4-yl)-2-oxopropyl phosphate  (cytosol)
   Genes: 548479.6.peg.1780

7. Histidinol-phosphate aminotransferase (EC 2.6.1.9) (HSTPTr)
   2-Oxoglutarate + L-Histidinol phosphate ⇌ L-glutamate(1-) + 3-(Imidazol-4-yl)-2-oxopropyl phosphate  (cytosol)
   Genes: 548479.6.peg.1781

8. formimidoylglutamase (FGLU), EC 3.5.3.8
   N-Formimidoyl-L-glutamate + H2O + H+ → Formamide + L-glutamate(1-)  (cytosol)
   Genes: g.2215.peg.523

9. histidinol-phosphatase (HISTP), EC 3.1.3.15
   H2O + L-Histidinol phosphate → L-Histidinol + phosphate  (cytosol)
   Genes: 548479.6.peg.384

10. histidinol dehydrogenase (HISTD), EC 1.1.1.23
   H2O + L-Histidinol + 2 NAD+ → 3 H+ + L-histidine + 2 NADH  (cytosol)
   Genes: 548479.6.peg.1639 or 548479.6.peg.1782

11. L-histidinol:NAD+ oxidoreductase (HISTDOX)
   L-Histidinol + NAD+ ⇌ H+ + L-Histidinal + NADH  (cytosol)
   Genes: g.2215.peg.606 or g.2215.peg.606

12. L-histidinal:NAD+ oxidoreductase (HISTLOX)
   H2O + L-Histidinal + NAD+ → 2 H+ + L-histidine + NADH  (cytosol)
   Genes: g.2215.peg.606 or g.2215.peg.606

13. Imidazole Acetaldeyde Dehydrogenase (IMACTD), EC 1.2.1.3
   H2O + imidazole-4-acetaldehyde + NAD+ → 2 H+ + imidazol-4-ylacetate + NADH  (cytosol)
   Genes: g.2215.peg.483 or g.2215.peg.1302